Histidine metabolism in Helicobacter pylori HP260Bi
Subsystem of AGORA2 Helicobacter pylori HP260Bi, a genome-scale metabolic model of Helicobacter pylori HP260Bi, version 2.01. It holds 3 reactions and 4 genes.
Reactions are grouped by the subsystem they have in other AGORA2 strains.

1. Imidazole Acetaldeyde Dehydrogenase, EC 1.2.1.3
   H2O + imidazole-4-acetaldehyde + NAD+ -> 2 H+ + imidazol-4-ylacetate + NADH  (cytoplasm)
   Genes: WP_001953056.1

2. iad[c] amidohydrolase, EC 3.5.1.4
   H2O + Indole-3-acetamide -> indole-3-acetate + Ammonium  (cytoplasm)
   Genes: HMPREF1452_RS07945

3. Imidazolonepropionase, EC 3.5.2.7
   4-Imidazolone-5-propanoate + H2O -> N-Formimidoyl-L-glutamate + H+  (cytoplasm)
   Genes: WP_025448142.1 or HMPREF1452_RS09715